1798.4 (emmamglass/ProbioticsAndWomensHealth): Alanine, aspartate and glutamate metabolism
Organism: Mycobacterium triviale
20 reactions and 33 genes.
The model file names no subsystems; reactions are grouped by the subsystem or pathway that their identifiers have in BiGG, VMH, KEGG or MetaCyc, so a group may be only a fragment of its pathway.
Identifiers like hdl:HALDL1_15620 are KEGG genes, often of other species, which seem to stand in for this genome's matching genes.

1. Succinate-Semialdehyde Dehydrogenase (Nad(P)+), EC 1.2.1.16, 1.2.1.79
   4-Oxobutanoate + H2O + NADP <-> NADPH + Succinate + 2 H+  (cytosol)
   Genes: hdl:HALDL1_15620 or mkr:MKOR_36050 or mkr:MKOR_08580 or mkr:MKOR_28530 or nph:NP_1686A or mnv:MNVI_42070

2. Succinate-semialdehyde dehydrogenase, EC 1.2.1.16, 1.2.1.24
   H2O + NAD + 4-Oxobutanoate <-> NADH + Succinate + 2 H+  (cytosol)
   Genes: hdl:HALDL1_15620 or mkr:MKOR_36050 or mkr:MKOR_08580 or mkr:MKOR_28530 or nph:NP_1686A or mnv:MNVI_42070

3. L-Alanine:NAD+ oxidoreductase (deaminating), EC 1.4.1.1
   H2O + NAD + L-Alanine <-> NADH + NH3 + Pyruvate + H+  (cytosol)
   Genes: avc:NCTC10951_01568

4. ALT, EC 2.6.1.2
   2-Oxoglutarate + L-Alanine <-> Pyruvate + L-Glutamate  (cytosol)
   Genes: mcz:BN45_10371

5. GOGAT, EC 1.4.1.13
   NADP + 2 L-Glutamate <-> NADPH + 2-Oxoglutarate + L-Glutamine + H+  (cytosol)
   Genes: afl:Aflv_1236 or mnv:MNVI_16470 or mkr:MKOR_32480 or fno:Fnod_1736

6. Glutamate Dehydrogenase 2, EC 1.4.1.3, 1.4.1.4
   H2O + NADP + L-Glutamate <-> NADPH + NH3 + 2-Oxoglutarate + H+  (cytosol)
   Genes: afl:Aflv_1236 or mkr:MKOR_39470 or mnv:MNVI_16470 or mkr:MKOR_32480 or fno:Fnod_1736

7. L-Glutamate:NAD+ oxidoreductase (deaminating), EC 1.4.1.2, 1.4.1.3, 1.4.1.4
   H2O + NAD + L-Glutamate <-> NADH + NH3 + 2-Oxoglutarate + H+  (cytosol)
   Genes: mkr:MKOR_02940

8. 2-oxoglutarate-glutamate aminotransferase, EC 2.6.1.1
   2-Oxoglutarate + L-Aspartate <-> L-Glutamate + Oxaloacetate  (cytosol)
   Genes: thep:DYI95_001560

9. GLUDC, EC 4.1.1.15
   L-Glutamate + H+ -> GABA + CO2  (cytosol)
   Genes: mkr:MKOR_21700

10. Glutamate-Ammonia Ligase, EC 6.3.1.2
   ATP + NH3 + L-Glutamate -> ADP + Phosphate + L-Glutamine + H+  (cytosol)
   Genes: mkr:MKOR_05040 or mkr:MKOR_04950

11. GLUN, EC 3.5.1.2, 3.5.1.38, 6.3.5.4
   H2O + L-Glutamine -> NH3 + L-Glutamate  (cytosol)
   Genes: fsy:FsymDg_3316 or mkr:MKOR_10790 or mkr:MKOR_08560 or mkr:MKOR_10780 or pls:VT03_27265 or haxi:HAALTHF_04080n

12. Glucosamine--Fructose-6-Phosphate Aminotransferase (Isomerizing), EC 2.6.1.16
   L-Glutamine + D-fructose-6-phosphate <-> L-Glutamate + D-Glucosamine phosphate  (cytosol)
   Genes: mkr:MKOR_21770

13. AS, EC 6.3.5.4
   H2O + ATP + L-Aspartate + L-Glutamine -> PPi + AMP + L-Glutamate + 2 H+ + L-Asparagine  (cytosol)
   Genes: mkr:MKOR_05230

14. ASNN, EC 3.5.1.1, 3.5.1.38
   L-Asparagine + H2O -> NH3 + L-Aspartate  (cytosol)
   Genes: mkr:MKOR_09800 or slau:SLA_1544

15. ARGSS, EC 6.3.4.5
   ATP + L-Aspartate + Citrulline -> L-Argininosuccinate + PPi + AMP + 2 H+  (cytosol)
   Genes: mkr:MKOR_08800

16. 2-(Nomega-L-arginino)succinate arginine-lyase (fumarate-forming), EC 4.3.2.1
   L-Argininosuccinate <-> L-Arginine + Fumarate  (cytosol)
   Genes: mkr:MKOR_08790

17. L-Aspartate ammonia-lyase, EC 3.5.1.38, 4.3.1.1
   L-Aspartate <-> NH3 + Fumarate  (cytosol)
   Genes: ial:IALB_2646

18. L-ASPARTATE-OXIDASE-RXN, EC 1.4.3.16, 1.4.3.2
   H2O + O2 + L-Aspartate -> NH3 + H2O2 + Oxaloacetate  (cytosol)
   Genes: mmc:Mmcs_3067

19. 2-Oxosuccinamate amidohydrolase, EC 3.5.1.-, 3.5.1.3
   2-Oxosuccinamate + H2O <-> NH3 + Oxaloacetate  (cytosol)
   Genes: mete:tca_01749

20. 2-Oxoglutaramate amidohydrolase, EC 3.5.1.-, 3.5.1.111, 3.5.1.3
   2-Oxoglutaramate + H2O <-> NH3 + 2-Oxoglutarate  (cytosol)
   Genes: mete:tca_01749

Genes: afl:Aflv_1236, mnv:MNVI_16470, mkr:MKOR_32480, fno:Fnod_1736, mkr:MKOR_39470, mkr:MKOR_21700, mkr:MKOR_05040, mkr:MKOR_04950, hdl:HALDL1_15620, mkr:MKOR_36050, mkr:MKOR_08580, mkr:MKOR_28530, nph:NP_1686A, mnv:MNVI_42070, mkr:MKOR_02940, fsy:FsymDg_3316, mkr:MKOR_10790, mkr:MKOR_08560, mkr:MKOR_10780, pls:VT03_27265, haxi:HAALTHF_04080n, mkr:MKOR_08800, mkr:MKOR_09800, slau:SLA_1544, mkr:MKOR_05230, mkr:MKOR_21770, avc:NCTC10951_01568, ial:IALB_2646, mcz:BN45_10371, thep:DYI95_001560, mmc:Mmcs_3067, mete:tca_01749, mkr:MKOR_08790